One subsystem of filtered-Reactions.tbl (DriesClose/Validation-PaRMMoSaHN), a genome-scale metabolic model of an organism or community that the file does not name: 10 reactions and 4 genes.

reaction | equation | compartment | EC | gene rule | PMID
acetyl-CoA:oxaloacetate C-acetyltransferase (thioester-hydrolysing) | H2O + Acetyl-CoA + Oxaloacetate => H+ + CoA + Citrate | cytosol | 2.3.3.3, 2.3.3.16, 2.3.3.1, 4.1.3.7 | MAHDIM_06865 | -
citrate hydroxymutase | Citrate <=> Isocitrate | cytosol | 4.2.1.3, 4.2.1.4 | MAHDIM_03775 | -
Isocitrate:NAD+ oxidoreductase (decarboxylating) | NAD + Isocitrate => CO2 + NADH + 2-Oxoglutarate | cytosol | 1.1.1.87, 1.1.1.286 | MAHDIM_03780 or MAHDIM_06870 | -
isocitrate hydro-lyase (cis-aconitate-forming) | Isocitrate <=> H2O + cis-Aconitate | cytosol | 4.2.1.3, 4.2.1.4 | MAHDIM_03775 | -
citrate hydro-lyase (cis-aconitate-forming) | Citrate <=> H2O + cis-Aconitate | cytosol | 4.2.1.3, 4.2.1.4 | MAHDIM_03775 | -
isocitrate hydro-lyase (cis-aconitate-forming) | D-threo-Isocitric acid <=> H2O + cis-Aconitate | cytosol | 4.2.1.3, 4.2.1.4 | MAHDIM_03775 | -
isocitrate hydro-lyase (cis-aconitate-forming) | D-erythro-Isocitric acid <=> H2O + cis-Aconitate | cytosol | 4.2.1.3, 4.2.1.4 | MAHDIM_03775 | -
citrate hydroxymutase | Citrate <=> D-threo-Isocitric acid | cytosol | 4.2.1.3, 4.2.1.4 | MAHDIM_03775 | -
citrate hydroxymutase | Citrate <=> D-erythro-Isocitric acid | cytosol | 4.2.1.3, 4.2.1.4 | MAHDIM_03775 | -
(S)-malate hydro-lyase (fumarate-forming) | L-Malate <=> H2O + Fumarate | cytosol | 4.2.1.2 | - | -

Subsystem: TCA cycle III (animals)